Path2Models BMID000000142579: Xylene degradation
Organism: Taylorella asinigenitalis 14/45
2 reactions and 1 gene.
The model assigns no subsystems; reactions are grouped by the KEGG pathway of their KEGG reaction, so a group may be only a fragment of its pathway. Arrows are two-way because the pipeline did not curate directions.

- H2O + 2-Hydroxy-2,4-pentadienoate ⇌ 4-hydroxy-2-oxopentanoate in the intracellular. R02601 (EC 4.2.1.-, 4.2.1.80), encoded by KUM_0455.
- 2-Hydroxy-cis-hex-2,4-dienoate + H2O ⇌ 4-hydroxy-2-oxohexanoate in the intracellular. R05297 (EC 4.2.1.132, 4.2.1.80), encoded by KUM_0455.